One subsystem of AGORA2 Staphylococcus epidermidis NIHLM037, a genome-scale metabolic model of Staphylococcus epidermidis NIHLM037, version 2.01: 11 reactions and 13 genes.

- N6-(1,2-Dicarboxyethyl)-AMP ⇌ AMP + Fumarate in the cytosol. adenylsuccinate lyase (EC 4.3.2.2), encoded by (WP_002458558.1 or HMPREF9984_RS03455) or (HMPREF9984_RS03455 or WP_002458558.1).
- (S)-2-[5-Amino-1-(5-phospho-D-ribosyl)imidazole-4-carboxamido]succinate ⇌ 5-Amino-1-(5-Phospho-D-ribosyl)imidazole-4-carboxamide + Fumarate in the cytosol. adenylosuccinate lyase (EC 4.3.2.2), encoded by (WP_002458558.1 or HMPREF9984_RS03455) or (WP_002458558.1 or HMPREF9984_RS03455).
- 10-Formyltetrahydrofolate + 5-Amino-1-(5-Phospho-D-ribosyl)imidazole-4-carboxamide ⇌ 5-Formamido-1-(5-phospho-D-ribosyl)imidazole-4-carboxamide + 5,6,7,8-Tetrahydrofolate in the cytosol. Phosphoribosylaminoimidazolecarboxamide Formyltransferase (EC 2.1.2.3), encoded by 979210.3.661_12.peg.
- H2O + IMP ⇌ 5-Formamido-1-(5-phospho-D-ribosyl)imidazole-4-carboxamide in the cytosol. IMP Cyclohydrolase (EC 2.1.2.3, 3.5.4.10), encoded by 979210.3.661_12.peg.
- L-glutamine + H2O + 5-Phospho-alpha-D-ribose 1-diphosphate → L-glutamate + Diphosphate + 5-Phospho-beta-D-ribosylamine in the cytosol. Glutamine Phosphoribosyldiphosphate Amidotransferase (EC 2.4.2.14), encoded by 979210.3.664.peg.
- ATP + Glycine + 5-Phospho-beta-D-ribosylamine → ADP + N1-(5-Phospho-D-ribosyl)glycinamide + H+ + phosphate in the cytosol. phosphoribosylglycinamide synthetase (EC 6.3.4.13), encoded by 979210.3.660.peg.
- 10-Formyltetrahydrofolate + N1-(5-Phospho-D-ribosyl)glycinamide → N2-Formyl-N1-(5-phospho-D-ribosyl)glycinamide + H+ + 5,6,7,8-Tetrahydrofolate in the cytosol. phosphoribosylglycinamide formyltransferase, irreversible (EC 2.1.2.2), encoded by 979210.3.662_3.peg.
- ATP + N2-Formyl-N1-(5-phospho-D-ribosyl)glycinamide + L-glutamine + H2O → ADP + 2-(Formamido)-N1-(5-phospho-D-ribosyl)acetamidine + L-glutamate + H+ + phosphate in the cytosol. Phosphoribosylformylglycinamidine Synthase (EC 6.3.5.3), encoded by 979210.3.665_5.peg or 979210.3.666_6.peg or 979210.3.667_7.peg.
- ATP + 2-(Formamido)-N1-(5-phospho-D-ribosyl)acetamidine → ADP + 5-amino-1-(5-phospho-D-ribosyl)imidazole + 2 H+ + phosphate in the cytosol. phosphoribosylaminoimidazole synthase (EC 6.3.3.1), encoded by 979210.3.663_8.peg.
- 5-amino-1-(5-phospho-D-ribosyl)imidazole + ATP + Bicarbonate → 5-amino-1-(5-phospho-D-ribosyl)imidazole-4-carboxylate + ADP + H+ + phosphate in the cytosol. Phosphoribosylaminoimidazole carboxylase (EC 4.1.1.21), encoded by 979210.3.669_9.peg or 979210.3.670_22.peg.
- 5-amino-1-(5-phospho-D-ribosyl)imidazole-4-carboxylate + L-aspartate + ATP → (S)-2-[5-Amino-1-(5-phospho-D-ribosyl)imidazole-4-carboxamido]succinate + ADP + H+ + phosphate in the cytosol. phosphoribosylaminoimidazolesuccinocarboxamide synthase (EC 6.3.2.6), encoded by 979210.3.668_10.peg.

Subsystem: Purine synthesis